A KEGG organism pathway
Organism: Enterobacteriaceae bacterium FGI 57 (Prokaryotes > Bacteria > Enterobacteria > unclassified Enterobacteriaceae) (part 5 of 10)
Genes are placed on KEGG's reference pathway by orthology. The organism may not use every step.

Reaction sequence 54
3) Precursor Z <=> Molybdopterin. Precursor Z + 2 Thiocarboxy-[sulfur-carrier protein] <=> Molybdopterin + 2 Sulfur-carrier protein (R09395, EC 2.8.1.12). Catalysed by molybdopterin synthase catalytic subunit: D782_3061.
4) Molybdopterin <=> Adenylated molybdopterin. ATP + Molybdopterin <=> Diphosphate + Adenylated molybdopterin (R09726, EC 2.7.7.75). Catalysed by molybdopterin adenylyltransferase: D782_3064; molybdopterin adenylyltransferase: D782_3855.
5) Adenylated molybdopterin <=> Molybdoenzyme molybdenum cofactor. Adenylated molybdopterin + Molybdate <=> Molybdoenzyme molybdenum cofactor + AMP + H2O (R09735, EC 2.10.1.1). Catalysed by molybdopterin molybdotransferase: D782_2990.

Reaction sequence 55
1) IMP <=> N6-(1,2-Dicarboxyethyl)-AMP. GTP + IMP + L-Aspartate <=> GDP + Orthophosphate + N6-(1,2-Dicarboxyethyl)-AMP (R01135, EC 6.3.4.4). Catalysed by adenylosuccinate synthase: D782_4084.
2) N6-(1,2-Dicarboxyethyl)-AMP <=> AMP. N6-(1,2-Dicarboxyethyl)-AMP <=> Fumarate + AMP (R01083, EC 4.3.2.2). Catalysed by adenylosuccinate lyase: D782_2622.
3) AMP <=> ADP. ATP + AMP <=> 2 ADP (R00127, EC 2.7.4.3). Catalysed by adenylate kinase: D782_3349.
4) ADP <=> ATP. ATP + NDP <=> ADP + Nucleoside triphosphate (R00331, EC 2.7.4.6). Catalysed by nucleoside-diphosphate kinase: D782_1154.

Reaction sequence 56
1) L-Arginine <=> Agmatine. L-Arginine <=> Agmatine + CO2 (R00566, EC 4.1.1.19). Catalysed by arginine decarboxylase: D782_0761.
2) Agmatine <=> Putrescine. Agmatine + H2O <=> Putrescine + Urea (R01157, EC 3.5.3.11). Catalysed by agmatinase: D782_0762.
3) New starting compound: S-Adenosyl-L-methionine <=> S-Adenosylmethioninamine. S-Adenosyl-L-methionine + H+ <=> S-Adenosylmethioninamine + CO2 (R00178, EC 4.1.1.50). Catalysed by S-adenosylmethionine decarboxylase: D782_3744.
4) S-Adenosylmethioninamine + Putrescine <=> Spermidine. S-Adenosylmethioninamine + Putrescine <=> 5'-Methylthioadenosine + Spermidine (R01920, EC 2.5.1.16). Catalysed by spermidine synthase: D782_3743.

Reaction sequence 57
1) D-Ribulose 5-phosphate <=> D-Arabinose 5-phosphate. D-Arabinose 5-phosphate <=> D-Ribulose 5-phosphate (R01530, EC 5.3.1.13). Catalysed by arabinose-5-phosphate isomerase: D782_0497.
2) D-Arabinose 5-phosphate <=> 3-Deoxy-D-manno-octulosonate 8-phosphate. 3-Deoxy-D-manno-octulosonate 8-phosphate + Orthophosphate <=> Phosphoenolpyruvate + D-Arabinose 5-phosphate + H2O (R03254, EC 2.5.1.55). Catalysed by 2-dehydro-3-deoxyphosphooctonate aldolase (KDO 8-P synthase): D782_1886.
3) 3-Deoxy-D-manno-octulosonate 8-phosphate <=> 3-Deoxy-D-manno-octulosonate. 3-Deoxy-D-manno-octulosonate 8-phosphate + H2O <=> 3-Deoxy-D-manno-octulosonate + Orthophosphate (R03350, EC 3.1.3.45). Catalysed by 3-deoxy-D-manno-octulosonate 8-phosphate phosphatase (KDO 8-P phosphatase): D782_0496.
4) 3-Deoxy-D-manno-octulosonate <=> CMP-3-deoxy-D-manno-octulosonate. CTP + 3-Deoxy-D-manno-octulosonate <=> Diphosphate + CMP-3-deoxy-D-manno-octulosonate (R03351, EC 2.7.7.38). Catalysed by 3-deoxy-manno-octulosonate cytidylyltransferase (CMP-KDO synthetase): D782_2893.

Reaction sequence 58
1) Sulfate <=> Adenylyl sulfate. ATP + Sulfate <=> Diphosphate + Adenylyl sulfate (R00529, EC 2.7.7.4). Catalysed by sulfate adenylyltransferase subunit 1: D782_0945; sulfate adenylyltransferase subunit 2: D782_0944.
2) Adenylyl sulfate <=> 3'-Phosphoadenylyl sulfate. ATP + Adenylyl sulfate <=> ADP + 3'-Phosphoadenylyl sulfate (R00509, EC 2.7.1.25). Catalysed by adenylylsulfate kinase: D782_0946.
3) 3'-Phosphoadenylyl sulfate <=> Sulfite. Thioredoxin + 3'-Phosphoadenylyl sulfate <=> Thioredoxin disulfide + Sulfite + Adenosine 3',5'-bisphosphate (R02021, EC 1.8.4.8). Catalysed by phosphoadenosine phosphosulfate reductase: D782_0940.
4) Sulfite <=> Hydrogen sulfide. Hydrogen sulfide + 3 NADP+ + 3 H2O <=> Sulfite + 3 NADPH + 3 H+ (R00858, EC 1.8.1.2). Catalysed by sulfite reductase (NADPH) flavoprotein alpha-component: D782_0938; sulfite reductase (NADPH) hemoprotein beta-component: D782_0939.

Reaction sequence 59
1) Glycine + Lipoylprotein <=> [Protein]-S8-aminomethyldihydrolipoyllysine + CO2 (R03425, EC 1.4.4.2). Catalysed by glycine cleavage system P protein (glycine dehydrogenase): D782_0808.
2) [Protein]-S8-aminomethyldihydrolipoyllysine + Tetrahydrofolate <=> Dihydrolipoylprotein + 5,10-Methylenetetrahydrofolate + Ammonia (R04125, EC 2.1.2.10). Catalysed by glycine cleavage system T protein (aminomethyltransferase): D782_0806.
3) Dihydrolipoylprotein <=> Lipoylprotein. Dihydrolipoylprotein + NAD+ <=> Lipoylprotein + NADH + H+ (R03815, EC 1.8.1.4). Catalysed by dihydrolipoyl dehydrogenase: D782_3754.
4) From the substrate of step 2: Glycine + Tetrahydrofolate <=> Ammonia + 5,10-Methylenetetrahydrofolate. Glycine + Tetrahydrofolate + NAD+ <=> 5,10-Methylenetetrahydrofolate + Ammonia + CO2 + NADH + H+ (R01221, EC 1.4.1.27). Catalysed by glycine cleavage system P protein (glycine dehydrogenase): D782_0808; dihydrolipoyl dehydrogenase: D782_3754; glycine cleavage system T protein (aminomethyltransferase): D782_0806; glycine cleavage system H protein: D782_0807.

Reaction sequence 60
1) D-Galactose <=> alpha-D-Galactose (R10619, EC 5.1.3.3). Catalysed by aldose 1-epimerase: D782_3093.
2) alpha-D-Galactose <=> alpha-D-Galactose 1-phosphate. ATP + alpha-D-Galactose <=> ADP + alpha-D-Galactose 1-phosphate (R01092, EC 2.7.1.6). Catalysed by galactokinase: D782_3092.
3) alpha-D-Galactose 1-phosphate + UDP-glucose <=> UDP-alpha-D-galactose + D-Glucose 1-phosphate. UDP-glucose + alpha-D-Galactose 1-phosphate <=> D-Glucose 1-phosphate + UDP-alpha-D-galactose (R00955, EC 2.7.7.12). Catalysed by UDPglucose--hexose-1-phosphate uridylyltransferase: D782_3091.
4) UDP-alpha-D-galactose <=> UDP-glucose. UDP-glucose <=> UDP-alpha-D-galactose (R00291, EC 5.1.3.2). Catalysed by UDP-glucose 4-epimerase: D782_3090.

Reaction sequence 61
1) Catechol <=> cis,cis-Muconate. Catechol + Oxygen <=> cis,cis-Muconate (R00817, EC 1.13.11.1). Catalysed by catechol 1,2-dioxygenase: D782_1312, D782_2129.
2) cis,cis-Muconate <=> (S)-5-Oxo-2,5-dihydrofuran-2-acetate (R06989, EC 5.5.1.1). Catalysed by muconate cycloisomerase: D782_2127.
3) (S)-5-Oxo-2,5-dihydrofuran-2-acetate <=> 2-Oxo-2,3-dihydrofuran-5-acetate (R06990, EC 5.3.3.4). Catalysed by muconolactone D-isomerase: D782_2128.
4) 2-Oxo-2,3-dihydrofuran-5-acetate <=> 3-Oxoadipate. 2-Oxo-2,3-dihydrofuran-5-acetate + H2O <=> 3-Oxoadipate (R02991, EC 3.1.1.24). Catalysed by 3-oxoadipate enol-lactonase: D782_2087.

Reaction sequence 62
1) 3-Methyl-2-oxobutanoic acid + Acetyl-CoA <=> alpha-Isopropylmalate. alpha-Isopropylmalate + CoA <=> Acetyl-CoA + 3-Methyl-2-oxobutanoic acid + H2O (R01213, EC 2.3.3.13). Catalysed by 2-isopropylmalate synthase: D782_3794.
2) alpha-Isopropylmalate => (2R,3S)-3-Isopropylmalate. alpha-Isopropylmalate <=> 2-Isopropylmaleate + H2O (R03968, EC 4.2.1.33). Catalysed by 3-isopropylmalate/(R)-2-methylmalate dehydratase large subunit: D782_3796; 3-isopropylmalate/(R)-2-methylmalate dehydratase small subunit: D782_3797. Then: (2R,3S)-3-Isopropylmalate <=> 2-Isopropylmaleate + H2O (R04001, EC 4.2.1.33). Catalysed by 3-isopropylmalate/(R)-2-methylmalate dehydratase large subunit: D782_3796; 3-isopropylmalate/(R)-2-methylmalate dehydratase small subunit: D782_3797.
3) (2R,3S)-3-Isopropylmalate <=> 4-Methyl-2-oxopentanoate. (2R,3S)-3-Isopropylmalate + NAD+ <=> (2S)-2-Isopropyl-3-oxosuccinate + NADH + H+ (R04426, EC 1.1.1.85). Catalysed by 3-isopropylmalate dehydrogenase: D782_3795. Then: 4-Methyl-2-oxopentanoate + CO2 <=> (2S)-2-Isopropyl-3-oxosuccinate (R01652). Non-enzymatic.

Reaction sequence 63 (genes listed for only part of it)
1) Acetyl-CoA <=> Malonyl-CoA. ATP + Acetyl-CoA + HCO3- <=> ADP + Orthophosphate + Malonyl-CoA (R00742, EC 6.4.1.2). Catalysed by acetyl-CoA carboxylase, biotin carboxylase subunit: biotin carboxylase (D782_0442); acetyl-CoA carboxylase carboxyl transferase subunit alpha: D782_3686; acetyl-CoA carboxylase carboxyl transferase subunit beta: D782_1347; acetyl-CoA carboxylase biotin carboxyl carrier protein: D782_0443.
2) Malonyl-CoA <=> Malonyl-[acyl-carrier protein]. Malonyl-CoA + Acyl-carrier protein <=> CoA + Malonyl-[acyl-carrier protein] (R01626, EC 2.3.1.39). Catalysed by [acyl-carrier-protein] S-malonyltransferase: D782_2652.
3) From the substrate of step 1: Acetyl-CoA <=> Acetyl-[acyl-carrier protein]. Reaction R01624. No gene is listed for this step.
4) Acetyl-[acyl-carrier protein] + Malonyl-[acyl-carrier protein] <=> Acetoacetyl-[acp]. Reaction R04355 (D782_0842, D782_1337, D782_0839, D782_2649, D782_3995), as in step 1 of reaction sequence 1.
Alternative to steps 3-4: Acetyl-CoA + Malonyl-[acyl-carrier protein] <=> Acetoacetyl-[acp]. Acetyl-CoA + Malonyl-[acyl-carrier protein] <=> Acetoacetyl-[acp] + CoA + CO2 (R10707, EC 2.3.1.180). Catalysed by 3-oxoacyl-[acyl-carrier-protein] synthase III: D782_2653.

Reaction sequence 64
1) Pyruvate + Thiamin diphosphate => 2-(alpha-Hydroxyethyl)thiamine diphosphate. Pyruvate + Thiamin diphosphate <=> 2-(alpha-Hydroxyethyl)thiamine diphosphate + CO2 (R00014, EC 1.2.4.1, 2.2.1.6). Catalysed by pyruvate dehydrogenase E1 component: D782_3756; acetolactate synthase I/II/III large subunit: D782_0026, D782_0777, D782_3792, D782_4383; acetolactate synthase I/III small subunit: D782_0027, D782_3791; acetolactate synthase II small subunit: D782_4382.
2) 2-(alpha-Hydroxyethyl)thiamine diphosphate + Enzyme N6-(lipoyl)lysine <=> [Dihydrolipoyllysine-residue acetyltransferase] S-acetyldihydrolipoyllysine + Thiamin diphosphate (R03270, EC 1.2.4.1). Catalysed by pyruvate dehydrogenase E1 component: D782_3756.
3) [Dihydrolipoyllysine-residue acetyltransferase] S-acetyldihydrolipoyllysine => Acetyl-CoA + Enzyme N6-(dihydrolipoyl)lysine. Acetyl-CoA + Enzyme N6-(dihydrolipoyl)lysine <=> CoA + [Dihydrolipoyllysine-residue acetyltransferase] S-acetyldihydrolipoyllysine (R02569, EC 2.3.1.12). Catalysed by pyruvate dehydrogenase E2 component (dihydrolipoyllysine-residue acetyltransferase): D782_3755.
Alternative to steps 1-3: Pyruvate <=> Acetyl-CoA. Pyruvate + CoA + NAD+ <=> Acetyl-CoA + CO2 + NADH + H+ (R00209, EC 1.2.1.104). Catalysed by pyruvate dehydrogenase E1 component: D782_3756; dihydrolipoyl dehydrogenase: D782_3754; pyruvate dehydrogenase E2 component (dihydrolipoyllysine-residue acetyltransferase): D782_3755. Alternatively: 2 Reduced ferredoxin + Acetyl-CoA + CO2 + 2 H+ <=> 2 Oxidized ferredoxin + Pyruvate + CoA (R01196, EC 1.2.7.1). Catalysed by pyruvate-ferredoxin/flavodoxin oxidoreductase: D782_2359. Alternatively: Pyruvate + CoA + Oxidized flavodoxin <=> Acetyl-CoA + CO2 + Reduced flavodoxin (R10866, EC 1.2.8.1). Catalysed by pyruvate-ferredoxin/flavodoxin oxidoreductase: D782_2359.
4) Enzyme N6-(dihydrolipoyl)lysine <=> Enzyme N6-(lipoyl)lysine. Reaction R07618 (D782_3754), as in step 6 of reaction sequence 4.

Reaction sequence 65 (genes listed for only part of it)
1) D-Glucose 1-phosphate <=> UDP-glucose. UTP + D-Glucose 1-phosphate <=> Diphosphate + UDP-glucose (R00289, EC 2.7.7.9). Catalysed by UTP--glucose-1-phosphate uridylyltransferase: D782_1584, D782_1916.
2) UDP-glucose <=> Amylose. Reaction R00292. No gene is listed for this step.
3) From the substrate of step 1: D-Glucose 1-phosphate <=> ADP-glucose. ATP + D-Glucose 1-phosphate <=> Diphosphate + ADP-glucose (R00948, EC 2.7.7.27). Catalysed by glucose-1-phosphate adenylyltransferase: D782_0287.
4) ADP-glucose <=> Amylose. ADP-glucose + Amylose <=> ADP + Amylose (R02421, EC 2.4.1.21). Catalysed by starch synthase: D782_0288.
5) Amylose <=> Starch (R02110, EC 2.4.1.18). Catalysed by 1,4-alpha-glucan branching enzyme: D782_0285.

Reaction sequence 66
1) Octanoyl-[acp] <=> [Lipoyl-carrier protein E2]-N6-octanoyl-L-lysine. Octanoyl-[acp] + Lipoyl-carrier protein E2 <=> [Lipoyl-carrier protein E2]-N6-octanoyl-L-lysine + Acyl-carrier protein (R12427, EC 2.3.1.181). Catalysed by lipoyl(octanoyl) transferase: D782_3211.
2) [Lipoyl-carrier protein E2]-N6-octanoyl-L-lysine <=> Enzyme N6-(dihydrolipoyl)lysine. [Lipoyl-carrier protein E2]-N6-octanoyl-L-lysine + [Fe-S] cluster scaffold protein carrying a [4Fe-4S]2+ cluster + 2 S-Adenosyl-L-methionine + 2 Reduced [2Fe-2S] ferredoxin + 8 H+ <=> Enzyme N6-(dihydrolipoyl)lysine + [Fe-S] cluster scaffold protein + 2 Hydrogen sulfide + 4 Fe2+ + 2 L-Methionine + 2 5'-Deoxyadenosine + 2 Oxidized [2Fe-2S] ferredoxin (R12423, EC 2.8.1.8). Catalysed by lipoyl synthase: D782_3213.
3) From the substrate of step 1: Octanoyl-[acp] <=> [Glycine cleavage system H]-N6-octanoyl-L-lysine. Octanoyl-[acp] + Glycine cleavage system H <=> [Glycine cleavage system H]-N6-octanoyl-L-lysine + Acyl-carrier protein (R12428, EC 2.3.1.181). Catalysed by lipoyl(octanoyl) transferase: D782_3211.
4) [Glycine cleavage system H]-N6-octanoyl-L-lysine <=> Dihydrolipoylprotein. [Glycine cleavage system H]-N6-octanoyl-L-lysine + [Fe-S] cluster scaffold protein carrying a [4Fe-4S]2+ cluster + 2 S-Adenosyl-L-methionine + 2 Reduced [2Fe-2S] ferredoxin + 8 H+ <=> Dihydrolipoylprotein + [Fe-S] cluster scaffold protein + 2 Hydrogen sulfide + 4 Fe2+ + 2 L-Methionine + 2 5'-Deoxyadenosine + 2 Oxidized [2Fe-2S] ferredoxin (R12424, EC 2.8.1.8). Catalysed by lipoyl synthase: D782_3213.

Reaction sequence 67
1) 5-(2-Hydroxyethyl)-4-methylthiazole <=> 4-Methyl-5-(2-phosphooxyethyl)thiazole. ATP + 5-(2-Hydroxyethyl)-4-methylthiazole <=> ADP + 4-Methyl-5-(2-phosphooxyethyl)thiazole (R04448, EC 2.7.1.50). Catalysed by hydroxyethylthiazole kinase: D782_1528.
2) New starting compound: 4-Amino-5-hydroxymethyl-2-methylpyrimidine <=> 4-Amino-2-methyl-5-(phosphooxymethyl)pyrimidine. ATP + 4-Amino-5-hydroxymethyl-2-methylpyrimidine <=> ADP + 4-Amino-2-methyl-5-(phosphooxymethyl)pyrimidine (R03471, EC 2.7.1.49). Catalysed by hydroxymethylpyrimidine/phosphomethylpyrimidine kinase: D782_1529.
3) 4-Amino-2-methyl-5-(phosphooxymethyl)pyrimidine <=> 4-Amino-5-hydroxymethyl-2-methylpyrimidine diphosphate. Reaction R04509 (D782_1529), as in step 7 of reaction sequence 21.
4) 4-Amino-5-hydroxymethyl-2-methylpyrimidine diphosphate + 4-Methyl-5-(2-phosphooxyethyl)thiazole <=> Thiamin monophosphate. 4-Amino-5-hydroxymethyl-2-methylpyrimidine diphosphate + 4-Methyl-5-(2-phosphooxyethyl)thiazole <=> Diphosphate + Thiamin monophosphate (R03223, EC 2.5.1.3). Catalysed by thiamine-phosphate pyrophosphorylase: D782_4276.

Reaction sequence 68
1) D-Glucose 1-phosphate <=> dTDP-glucose. dTTP + D-Glucose 1-phosphate <=> Diphosphate + dTDP-glucose (R02328, EC 2.7.7.24). Catalysed by glucose-1-phosphate thymidylyltransferase: D782_4364.
2) dTDP-glucose <=> dTDP-4-oxo-6-deoxy-D-glucose. dTDP-glucose <=> dTDP-4-oxo-6-deoxy-D-glucose + H2O (R06513, EC 4.2.1.46). Catalysed by dTDP-glucose 4,6-dehydratase: D782_4365.
3) dTDP-4-oxo-6-deoxy-D-glucose <=> dTDP-4-amino-4,6-dideoxy-D-galactose. dTDP-4-amino-4,6-dideoxy-D-galactose + 2-Oxoglutarate <=> dTDP-4-oxo-6-deoxy-D-glucose + L-Glutamate (R04438, EC 2.6.1.59). Catalysed by dTDP-4-amino-4,6-dideoxygalactose transaminase: D782_4362.
4) dTDP-4-amino-4,6-dideoxy-D-galactose <=> dTDP-4-acetamido-4,6-dideoxy-alpha-D-galactose. Acetyl-CoA + dTDP-4-amino-4,6-dideoxy-D-galactose <=> CoA + dTDP-4-acetamido-4,6-dideoxy-alpha-D-galactose (R10142, EC 2.3.1.210). Catalysed by dTDP-4-amino-4,6-dideoxy-D-galactose acyltransferase: D782_4363.

Reaction sequence 69
1) 3-Phospho-D-glycerate <=> 3-Phosphonooxypyruvate. 3-Phospho-D-glycerate + NAD+ <=> 3-Phosphonooxypyruvate + NADH + H+ (R01513, EC 1.1.1.95). Catalysed by D-3-phosphoglycerate dehydrogenase / 2-oxoglutarate reductase: D782_0797.
2) 3-Phosphonooxypyruvate <=> O-Phospho-L-serine. O-Phospho-L-serine + 2-Oxoglutarate <=> 3-Phosphonooxypyruvate + L-Glutamate (R04173, EC 2.6.1.52). Catalysed by phosphoserine aminotransferase: D782_2904.
3) O-Phospho-L-serine <=> L-Serine. O-Phospho-L-serine + H2O <=> L-Serine + Orthophosphate (R00582, EC 3.1.3.3). Catalysed by phosphoserine phosphatase: D782_3877.

Reaction sequence 70
1) Chorismate <=> Prephenate (R01715, EC 5.4.99.5). Catalysed by chorismate mutase / prephenate dehydratase: chorismate mutase (D782_1079); chorismate mutase / prephenate dehydrogenase: D782_1077.
2) Prephenate <=> Phenylpyruvate. Prephenate <=> Phenylpyruvate + H2O + CO2 (R01373, EC 4.2.1.51). Catalysed by chorismate mutase / prephenate dehydratase: chorismate mutase.
3) Phenylpyruvate <=> L-Phenylalanine. L-Phenylalanine + 2-Oxoglutarate <=> Phenylpyruvate + L-Glutamate (R00694, EC 2.6.1.1, 2.6.1.57, 2.6.1.9). Catalysed by aspartate aminotransferase: D782_2883; histidinol-phosphate aminotransferase: D782_1605; aromatic-amino-acid transaminase: D782_4211.

Reaction sequence 71
1) Chorismate <=> Prephenate. Reaction R01715 (chorismate mutase, D782_1077), as in step 1 of reaction sequence 70.
2) Prephenate <=> 3-(4-Hydroxyphenyl)pyruvate. Prephenate + NAD+ <=> 3-(4-Hydroxyphenyl)pyruvate + CO2 + NADH + H+ (R01728, EC 1.3.1.12). Catalysed by chorismate mutase / prephenate dehydrogenase: D782_1077.
3) 3-(4-Hydroxyphenyl)pyruvate <=> L-Tyrosine. L-Tyrosine + 2-Oxoglutarate <=> 3-(4-Hydroxyphenyl)pyruvate + L-Glutamate (R00734, EC 2.6.1.1, 2.6.1.57, 2.6.1.9). Catalysed by aspartate aminotransferase: D782_2883; histidinol-phosphate aminotransferase: D782_1605; aromatic-amino-acid transaminase: D782_4211.

Reaction sequence 72
1) L-Glutamate <=> L-Glutamyl 5-phosphate. ATP + L-Glutamate <=> ADP + L-Glutamyl 5-phosphate (R00239, EC 2.7.2.11). Catalysed by glutamate 5-kinase: D782_3604.
2) L-Glutamyl 5-phosphate <=> L-Glutamate 5-semialdehyde. L-Glutamate 5-semialdehyde + Orthophosphate + NADP+ <=> L-Glutamyl 5-phosphate + NADPH + H+ (R03313, EC 1.2.1.41). Catalysed by glutamate-5-semialdehyde dehydrogenase: D782_3603.
3) L-Glutamate 5-semialdehyde <=> (S)-1-Pyrroline-5-carboxylate. L-Glutamate 5-semialdehyde <=> (S)-1-Pyrroline-5-carboxylate + H2O (R03314). Non-enzymatic.
4) (S)-1-Pyrroline-5-carboxylate <=> L-Proline. L-Proline + NADP+ <=> (S)-1-Pyrroline-5-carboxylate + NADPH + H+ (R01251, EC 1.5.1.2). Catalysed by pyrroline-5-carboxylate reductase: D782_3474.

Reaction sequence 73
1) Choline <=> Betaine aldehyde. Choline + Acceptor <=> Betaine aldehyde + Reduced acceptor (R01025, EC 1.1.99.1). Catalysed by choline dehydrogenase: D782_3547.
2) Betaine aldehyde <=> Betaine. Betaine aldehyde + NAD+ + H2O <=> Betaine + NADH + 2 H+ (R02565, EC 1.2.1.8). Catalysed by betaine-aldehyde dehydrogenase: D782_3546. Alternatively: Betaine aldehyde + NADP+ + H2O <=> Betaine + NADPH + 2 H+ (R02566, EC 1.2.1.8). Catalysed by betaine-aldehyde dehydrogenase: D782_3546.

Reaction sequence 74
1) Nitrate <=> Nitrite. Nitrite + Acceptor + H2O <=> Nitrate + Reduced acceptor (R00798, EC 1.7.99.-). Catalysed by nitrate reductase / nitrite oxidoreductase, alpha subunit: D782_1906, D782_2124; nitrate reductase / nitrite oxidoreductase, beta subunit: D782_1907, D782_2123; assimilatory nitrate reductase catalytic subunit: D782_1901; nitrate reductase gamma subunit: D782_1909, D782_2121.
2) Nitrite <=> Ammonia. Ammonia + 3 NAD+ + 2 H2O <=> Nitrite + 3 NADH + 3 H+ (R00787, EC 1.7.1.15, 1.7.1.4). Catalysed by nitrite reductase [NAD(P)H]: D782_1899; nitrite reductase (NADH) large subunit: D782_0337; nitrite reductase (NADH) small subunit: D782_0336. Alternatively: Ammonia + 3 NADP+ + 2 H2O <=> Nitrite + 3 NADPH + 3 H+ (R00789, EC 1.7.1.4). Catalysed by nitrite reductase [NAD(P)H]: D782_1899.

Reaction sequence 75
1) Phosphatidate <=> CDP-diacylglycerol. CTP + Phosphatidate <=> Diphosphate + CDP-diacylglycerol (R01799, EC 2.7.7.41). Catalysed by phosphatidate cytidylyltransferase: D782_3696.
2) CDP-diacylglycerol <=> Phosphatidylserine. CDP-diacylglycerol + L-Serine <=> CMP + Phosphatidylserine (R01800, EC 2.7.8.8). Catalysed by CDP-diacylglycerol---serine O-phosphatidyltransferase: D782_1091.
3) Phosphatidylserine <=> Phosphatidylethanolamine. Phosphatidylserine <=> Phosphatidylethanolamine + CO2 (R02055, EC 4.1.1.65). Catalysed by phosphatidylserine decarboxylase: D782_4100.

Reaction sequence 76
1) Carbamoyl phosphate + L-Ornithine <=> L-Citrulline. Carbamoyl phosphate + L-Ornithine <=> Orthophosphate + L-Citrulline (R01398, EC 2.1.3.3). Catalysed by ornithine carbamoyltransferase: D782_3978.
2) L-Citrulline + L-Aspartate <=> N-(L-Arginino)succinate. ATP + L-Citrulline + L-Aspartate <=> AMP + Diphosphate + N-(L-Arginino)succinate (R01954, EC 6.3.4.5). Catalysed by argininosuccinate synthase: D782_0536.
3) N-(L-Arginino)succinate <=> L-Arginine + Fumarate. N-(L-Arginino)succinate <=> Fumarate + L-Arginine (R01086, EC 4.3.2.1). Catalysed by argininosuccinate lyase: D782_4402.

Reaction sequence 77
1) D-Fructose 6-phosphate <=> D-Mannose 6-phosphate. D-Mannose 6-phosphate <=> D-Fructose 6-phosphate (R00772, EC 5.3.1.8). Catalysed by mannose-6-phosphate isomerase: D782_2062.
2) D-Mannose 6-phosphate <=> D-Mannose 1-phosphate (R01818, EC 5.4.2.8). Catalysed by phosphomannomutase: D782_1578, D782_2355.
3) D-Mannose 1-phosphate <=> GDP-mannose. GTP + D-Mannose 1-phosphate <=> Diphosphate + GDP-mannose (R00885, EC 2.7.7.13). Catalysed by mannose-1-phosphate guanylyltransferase: D782_1577.

Reaction sequence 78
1) L-Serine <=> O-Acetyl-L-serine. L-Serine + Acetyl-CoA <=> O-Acetyl-L-serine + CoA (R00586, EC 2.3.1.30). Catalysed by serine O-acetyltransferase: D782_0116, D782_1801.
2) O-Acetyl-L-serine + Hydrogen sulfide <=> L-Cysteine. O-Acetyl-L-serine + Hydrogen sulfide <=> L-Cysteine + Acetate (R00897, EC 2.5.1.47). Catalysed by cysteine synthase: D782_1237, D782_3391.

Reaction sequence 79 (genes listed for only part of it)
1) Dimethylallyl diphosphate + Isopentenyl diphosphate <=> Geranyl diphosphate. Dimethylallyl diphosphate + Isopentenyl diphosphate <=> Diphosphate + Geranyl diphosphate (R01658, EC 2.5.1.1). Catalysed by farnesyl diphosphate synthase: D782_3434.
2) Geranyl diphosphate + Isopentenyl diphosphate <=> trans,trans-Farnesyl diphosphate. Geranyl diphosphate + Isopentenyl diphosphate <=> Diphosphate + trans,trans-Farnesyl diphosphate (R02003, EC 2.5.1.10). Catalysed by farnesyl diphosphate synthase: D782_3434.
3) trans,trans-Farnesyl diphosphate + Isopentenyl diphosphate <=> Geranylgeranyl diphosphate. Reaction R02061. No gene is listed for this step.

Reaction sequence 80
1) L-Glutamate <=> gamma-L-Glutamyl-L-cysteine. ATP + L-Glutamate + L-Cysteine <=> ADP + Orthophosphate + gamma-L-Glutamyl-L-cysteine (R00894, EC 6.3.2.2). Catalysed by glutamate---cysteine ligase: D782_1012; glutamate---cysteine ligase / carboxylate-amine ligase: D782_3259.
2) gamma-L-Glutamyl-L-cysteine <=> Glutathione. ATP + gamma-L-Glutamyl-L-cysteine + Glycine <=> ADP + Orthophosphate + Glutathione (R00497, EC 6.3.2.3). Catalysed by glutathione synthase: D782_0755.

Reaction sequence 81
1) Acetyl-CoA <=> Acetyl phosphate. Acetyl-CoA + Orthophosphate <=> CoA + Acetyl phosphate (R00230, EC 2.3.1.8). Catalysed by phosphotransacetylase: D782_1205; phosphate acetyltransferase: D782_1374.
2) Acetyl phosphate <=> Acetate. ATP + Acetate <=> ADP + Acetyl phosphate (R00315, EC 2.7.2.1). Catalysed by acetate kinase: D782_1375.

Reaction sequence 82
1) Starch <=> D-Glucose 1-phosphate. Starch + Orthophosphate <=> Amylose + D-Glucose 1-phosphate (R02111, EC 2.4.1.1). Catalysed by glycogen phosphorylase: D782_0289, D782_0298; 4-alpha-glucanotransferase: D782_0299; glycogen debranching enzyme: D782_0286.
2) D-Glucose 1-phosphate <=> D-Glucose 6-phosphate (R08639, EC 5.4.2.2). Catalysed by phosphoglucomutase: D782_3158.

Reaction sequence 83
1) L-Proline <=> (S)-1-Pyrroline-5-carboxylate. L-Proline + Quinone <=> (S)-1-Pyrroline-5-carboxylate + Hydroquinone (R01253, EC 1.5.5.2). Catalysed by RHH-type transcriptional regulator, proline utilization regulon repressor / proline dehydrogenase / delta 1-pyrroline-5-carboxylate dehydrogenase: D782_2720.
2) (S)-1-Pyrroline-5-carboxylate <=> L-Glutamate 5-semialdehyde. L-Glutamate 5-semialdehyde <=> (S)-1-Pyrroline-5-carboxylate + H2O (R03314). Non-enzymatic.
3) L-Glutamate 5-semialdehyde <=> L-Glutamate. L-Glutamate 5-semialdehyde + NADP+ + H2O <=> L-Glutamate + NADPH + H+ (R13148, EC 1.2.1.88). Catalysed by RHH-type transcriptional regulator, proline utilization regulon repressor / proline dehydrogenase / delta 1-pyrroline-5-carboxylate dehydrogenase: D782_2720.

Reaction sequence 84
1) GDP-mannose <=> GDP-4-dehydro-6-deoxy-D-mannose. GDP-mannose <=> GDP-4-dehydro-6-deoxy-D-mannose + H2O (R00888, EC 4.2.1.47). Catalysed by GDPmannose 4,6-dehydratase: D782_1573.
2) GDP-4-dehydro-6-deoxy-D-mannose <=> GDP-L-fucose. GDP-L-fucose + NADP+ <=> GDP-4-dehydro-6-deoxy-D-mannose + NADPH + H+ (R05692, EC 1.1.1.271). Catalysed by GDP-L-fucose synthase: D782_1574.

Reaction sequence 85
1) UDP-N-acetyl-alpha-D-glucosamine <=> UDP-N-acetyl-D-mannosamine (R00420, EC 5.1.3.14). Catalysed by UDP-N-acetylglucosamine 2-epimerase (non-hydrolysing): D782_4367.
2) UDP-N-acetyl-D-mannosamine <=> UDP-N-acetyl-D-mannosaminouronate. UDP-N-acetyl-D-mannosamine + 2 NAD+ + H2O <=> UDP-N-acetyl-D-mannosaminouronate + 2 NADH + 2 H+ (R03317, EC 1.1.1.336). Catalysed by UDP-N-acetyl-D-mannosaminuronic acid dehydrogenase: D782_4366.

Reaction sequence 86
1) Uroporphyrinogen III <=> Precorrin 2. Reaction R03194 (D782_0335, D782_0943, D782_4348), as in step 6 of reaction sequence 26.
2) Precorrin 2 <=> Sirohydrochlorin. Reaction R03947 (D782_0335, D782_0943), as in step 7 of reaction sequence 26.
3) Sirohydrochlorin <=> Cobalt-sirohydrochlorin. Sirohydrochlorin + Cobalt ion <=> Cobalt-sirohydrochlorin + 2 H+ (R05807, EC 4.99.1.3). Catalysed by sirohydrochlorin cobaltochelatase: D782_1630.
4) Cobalt-sirohydrochlorin <=> Cobalt-factor III. Cobalt-sirohydrochlorin + S-Adenosyl-L-methionine <=> Cobalt-factor III + S-Adenosyl-L-homocysteine (R05808, EC 2.1.1.151). Catalysed by precorrin-2/cobalt-factor-2 C20-methyltransferase: precorrin-2 C20-methyltransferase (D782_1631).
5) Cobalt-factor III <=> Cobalt-precorrin 4. S-Adenosyl-L-methionine + Cobalt-factor III + Reduced acceptor <=> S-Adenosyl-L-homocysteine + Cobalt-precorrin 4 + Acceptor (R11580, EC 2.1.1.272). Catalysed by precorrin-3B C17-methyltransferase / cobalt-factor III methyltransferase: D782_1628.
6) Cobalt-precorrin 4 <=> Cobalt-precorrin 5A. Cobalt-precorrin 4 + S-Adenosyl-L-methionine <=> Cobalt-precorrin 5A + S-Adenosyl-L-homocysteine (R05810, EC 2.1.1.271). Catalysed by precorrin-4/cobalt-precorrin-4 C11-methyltransferase: D782_1626.
7) Cobalt-precorrin 5A <=> Cobalt-precorrin 5B. Cobalt-precorrin 5A + H2O <=> Cobalt-precorrin 5B + Acetaldehyde (R07772, EC 3.7.1.12). Catalysed by cobalt-precorrin 5A hydrolase: D782_1627.
8) Cobalt-precorrin 5B <=> Cobalt-precorrin 6. Cobalt-precorrin 5B + S-Adenosyl-L-methionine <=> Cobalt-precorrin 6 + S-Adenosyl-L-homocysteine (R07773, EC 2.1.1.195). Catalysed by cobalt-precorrin-5B (C1)-methyltransferase: D782_1623.
9) Cobalt-precorrin 6 <=> Cobalt-dihydro-precorrin 6. Cobalt-precorrin 6 + NADH + H+ <=> Cobalt-dihydro-precorrin 6 + NAD+ (R05812, EC 1.3.1.106). Catalysed by precorrin-6A/cobalt-precorrin-6A reductase: D782_1629.
10) Cobalt-dihydro-precorrin 6 <=> Cobalt-precorrin 7. Cobalt-dihydro-precorrin 6 + S-Adenosyl-L-methionine <=> Cobalt-precorrin 7 + S-Adenosyl-L-homocysteine + CO2 (R07774, EC 2.1.1.196). Catalysed by cobalt-precorrin-6B (C15)-methyltransferase: D782_1625.
11) Cobalt-precorrin 7 <=> Cobalt-precorrin 8. Cobalt-precorrin 7 + S-Adenosyl-L-methionine <=> Cobalt-precorrin 8 + S-Adenosyl-L-homocysteine (R07775, EC 2.1.1.289). Catalysed by cobalt-precorrin-7 (C5)-methyltransferase: D782_1624.
12) Cobalt-precorrin 8 <=> Cobyrinate (R05814, EC 5.4.99.60). Catalysed by precorrin-8X/cobalt-precorrin-8 methylmutase: D782_1622.
13) Cobyrinate <=> Cob(II)yrinate a,c diamide. Cobyrinate + 2 L-Glutamine + 2 ATP + 2 H2O <=> Cob(II)yrinate a,c diamide + 2 L-Glutamate + 2 ADP + 2 Orthophosphate (R05815, EC 6.3.5.11). Catalysed by cobyrinic acid a,c-diamide synthase: hydrogenobyrinic acid a (D782_1620).

Reaction sequence 87 (genes listed for only part of it)
1) Acetyl-CoA <=> Pyruvate. Reaction R01196 (D782_2359), as in the alternative to steps 1-3 of reaction sequence 64. Alternatively: Reaction R10866 (D782_2359), as in the alternative to steps 1-3 of reaction sequence 64.
2) Pyruvate <=> Phosphoenolpyruvate. ATP + Pyruvate + H2O <=> AMP + Phosphoenolpyruvate + Orthophosphate (R00199, EC 2.7.9.2). Catalysed by pyruvate, water dikinase: D782_1955.
3) Phosphoenolpyruvate <=> Oxaloacetate. Orthophosphate + Oxaloacetate <=> H2O + Phosphoenolpyruvate + CO2 (R00345, EC 4.1.1.31). Catalysed by phosphoenolpyruvate carboxylase: D782_4406.
4) Oxaloacetate <=> (S)-Malate. Reaction R00342 (D782_0465), as in step 10 of reaction sequence 4.
5) (S)-Malate <=> Fumarate. Reaction R01082 (D782_1972, D782_1664, D782_2063, D782_2064), as in step 9 of reaction sequence 4.
6) Fumarate <=> Succinate. Reaction R02164 (D782_3133, D782_3132, D782_3135, D782_3134, D782_4104, D782_4105, D782_4106, D782_4107), as in step 8 of reaction sequence 4. Alternatively: Succinate + NAD+ <=> Fumarate + NADH + H+ (R00402, EC 1.3.1.6). Catalysed by fumarate reductase (NADH): D782_1666.
7) Succinate <=> Succinyl-CoA. Reaction R00405 (D782_3128, D782_3129), as in step 7 of reaction sequence 4.
8) Succinyl-CoA <=> 2-Oxoglutarate. Reaction R01197. No gene is listed for this step.
9) 2-Oxoglutarate <=> Isocitrate. Reaction R00267 (D782_2617), as in step 3 of reaction sequence 4.
10) Isocitrate <=> cis-Aconitate. Reaction R01900 (D782_3751, D782_2428), as in step 2 of reaction sequence 4.
11) cis-Aconitate <=> Citrate. Reaction R01325 (D782_3751, D782_2428), as in step 2 of reaction sequence 4.

The pathway described above: Metabolic pathways - Enterobacteriaceae bacterium FGI 57
KEGG pathway ebf01100
